# Degradation of aromatic compounds - Sphingobacterium zhuxiongii
KEGG pathway sphe01220
Organism: Sphingobacterium zhuxiongii (Prokaryotes > Bacteria > Bacteroidota > Sphingobacterium)
Projected from a reference pathway through KEGG orthologs, so not all of it need apply to this organism.
Class: Pathway map

Microorganisms are known to be capable of degrading diverse chemical substances including man-made chemicals in the environment that are mostly aromatic compounds. This diagram illustrates combination patterns of reaction modules for biodegradation of aromatic compounds, consisting of three main types of ring dihydroxylation modules, followed by meta- or ortho-cleavage modules, together with an optional preprocessing module for converting methyl group to carboxyl group on the aromatic ring.

## Reactions
- 2-Carboxy-2,5-dihydro-5-oxofuran-2-acetate => 2-Oxo-2,3-dihydrofuran-5-acetate. 2-Carboxy-2,5-dihydro-5-oxofuran-2-acetate <=> 2-Oxo-2,3-dihydrofuran-5-acetate + CO2 (R03470, EC 4.1.1.44). Catalysed by 4-carboxymuconolactone decarboxylase: GFH32_04360.
- Phenol => 4-Hydroxybenzoate. 4-Hydroxybenzoate <=> Phenol + CO2 (R01238, EC 4.1.1.61). Catalysed by flavin prenyltransferase: GFH32_06390.
- epsilon-Caprolactone => 6-Hydroxyhexanoic acid. epsilon-Caprolactone + H2O <=> 6-Hydroxyhexanoic acid (R03751, EC 3.1.1.17). Catalysed by gluconolactonase: GFH32_12100.
